Pathway: Carbapenem biosynthesis - Leclercia sp. LSNIH1
KEGG pathway lei00332
Organism: Leclercia sp. LSNIH1 (Prokaryotes > Bacteria > Enterobacteria > Leclercia)
Projected from a reference pathway through KEGG orthologs, so not all of it need apply to this organism.
Class: Metabolism > Biosynthesis of other secondary metabolites

Carbapenems are broad-spectrum beta-lactam antibiotics, which are often considered as the antibiotics of last resort. A naturally occurring carbapenem, thienamycin, was first discovered in Streptomyces cattleya. This diagram shows how a simple carbapenem, carbapenem-3-carboxylate, is synthesized from malonyl-CoA and pyrroline-5-carboxylate. For structurally complex carbapenems, such as thienamycin, olivanic acid, epi-thienamycin and carbapenems of the OA-6129 group, uncertainty remains about the mechanism and timing for the inversion of the C-5 carbapenam bridgehead, the desaturation of the C-2/C-3 bond and the attachment of the C-2 and C-6 side chains.

## Reactions
  L-Glutamate => L-Glutamyl 5-phosphate. ATP + L-Glutamate <=> ADP + L-Glutamyl 5-phosphate (R00239, EC 2.7.2.11). Catalysed by glutamate 5-kinase: C2U54_09440.
  L-Glutamyl 5-phosphate => L-Glutamate 5-semialdehyde. L-Glutamate 5-semialdehyde + Orthophosphate + NADP+ <=> L-Glutamyl 5-phosphate + NADPH + H+ (R03313, EC 1.2.1.41). Catalysed by glutamate-5-semialdehyde dehydrogenase: proA (C2U54_09445).
